AGORA2 Lactobacillus buchneri NRRL B 30929: Inositol phosphate metabolism
Organism: Lactobacillus buchneri NRRL B 30929
4 reactions and 2 genes.
Reactions are grouped by the subsystem they have in other AGORA2 strains.

1. Myo-Inositol 1-Phosphatase (MI1PP), EC 3.1.3.25
   Water + 1D-myo-inositol 1-phosphate(2-) => myo-inositol + hydrogenphosphate  (cytoplasm)
   Genes: LBUC_RS03830

2. Myo-Inositol 3-Phosphatase (MI3PP), EC 3.1.3.25
   Water + 1D-myo-inositol 3-phosphate(2-) => myo-inositol + hydrogenphosphate  (cytoplasm)
   Genes: LBUC_RS03830

3. Myo-Inositol 4-Phosphatase (MI4PP), EC 3.1.3.25
   Water + 1D-myo-inositol 4-phosphate(2-) => myo-inositol + hydrogenphosphate  (cytoplasm)
   Genes: LBUC_RS03830

4. ATP:1-phosphatidyl-1D-myo-inositol-4-phosphate 5-phosphotransferase (PMIPPT)
   ATP + 1-phosphatidyl-1D-myo-inositol 4-phosphate(3-) <=> ADP + proton + phosphatidylinositol 4,5-bisphosphate  (cytoplasm)
   Genes: WP_013727084.1